One subsystem of AGORA 1.03 Bulleidia extructa W1219, a genome-scale metabolic model of Bulleidia extructa W1219: 4 reactions and 4 genes.

1. Adenine Phosphoribosyltransferase, EC 2.4.2.7, 2.4.2.8
   Adenine + 5-Phospho-alpha-D-ribose 1-diphosphate -> AMP + Diphosphate  (cytosol)
   Genes: g.2936.peg.327

2. Guanine Phosphoribosyltransferase, EC 2.4.2.22, 2.4.2.7, 2.4.2.8
   Guanine + 5-Phospho-alpha-D-ribose 1-diphosphate -> GMP + Diphosphate  (cytosol)
   Genes: g.2936.peg.782

3. Hypoxanthine Phosphoribosyltransferase (Hypoxanthine), EC 2.4.2.8
   Hypoxanthine + 5-Phospho-alpha-D-ribose 1-diphosphate -> IMP + Diphosphate  (cytosol)
   Genes: g.2936.peg.782

4. uracil phosphoribosyltransferase, EC 2.4.2.9
   5-Phospho-alpha-D-ribose 1-diphosphate + uracil -> Diphosphate + UMP  (cytosol)
   Genes: (g.2936.peg.855 or g.2936.peg.586) and g.2936.peg.855

Subsystem: Nucleotide salvage pathway